1958820.0 (lanl/friendlyNets): Fructose and mannose metabolism
Organism: Bacteroidales bacterium Phil12
9 reactions and 8 genes.
The model file names no subsystems; reactions are grouped by the subsystem or pathway that their identifiers have in BiGG, VMH, KEGG or MetaCyc, so a group may be only a fragment of its pathway.

1. D-Fructose 1-phosphate D-glyceraldehyde-3-phosphate-lyase (rxn01870_c0), EC 4.1.2.13
   D-fructose-1-phosphate <=> D-Glyceraldehyde + Glycerone-phosphate  (cytosol)
   Genes: MDA3823259.1

2. D-Glucitol:NAD+ 2-oxidoreductase (rxn00634_c0), EC 1.1.1.124, 1.1.1.138, 1.1.1.14
   Sorbitol + NAD <=> NADH + H+ + D-Fructose  (cytosol)
   Genes: MDA3823643.1

3. L-fucose aldose-ketose-isomerase (rxn02263_c0), EC 5.3.1.25, 5.3.1.3
   L-Fucose <=> L-Fuculose  (cytosol)
   Genes: MDA3822173.1

4. L-Rhamnose ketol-isomerase (rxn01761_c0), EC 5.3.1.14
   L-Rhamnose <=> L-Rhamnulose  (cytosol)
   Genes: MDA3823335.1

5. ATP:L-rhamnulose 1-phosphotransferase (rxn02161_c0), EC 2.7.1.5
   L-Rhamnulose + ATP => L-Rhamnulose 1-phosphate + ADP + H+  (cytosol)
   Genes: MDA3823404.1

6. L-Rhamnose ketol-isomerase (rxn15337_c0), EC 5.3.1.14
   beta-L-Rhamnose <=> L-Rhamnulose  (cytosol)
   Genes: MDA3823335.1

7. L-Rhamnose ketol-isomerase (rxn15338_c0), EC 5.3.1.14
   alpha-L-Rhamnose <=> L-Rhamnulose  (cytosol)
   Genes: MDA3823335.1

8. D-Mannose 6-phosphate 1,6-phosphomutase (rxn01329_c0), EC 5.4.2.8
   D-mannose-6-phosphate <=> D-Mannose1-phosphate  (cytosol)
   Genes: MDA3823099.1 or MDA3822558.1 or MDA3822175.1

9. D-Mannitol-1-phosphate:NAD+ 5-oxidoreductase (rxn15354_c0), EC 1.1.1.140
   NAD + D-mannitol-1-phosphate => NADH + H+ + 6-O-phosphonato-beta-D-fructofuranose  (cytosol)

Genes: MDA3823404.1, MDA3823259.1, MDA3823643.1, MDA3822173.1, MDA3823335.1, MDA3823099.1, MDA3822558.1, MDA3822175.1